De Novo Triacylglycerol Biosynthesis TG(20:0/20:4(5Z,8Z,11Z,14Z)/22:5(7Z,10Z,13Z,16Z,19Z)) (SMP0019269, PW020144)

Organism: Homo sapiens
Category: Metabolic

Reactions and transport
1. NADH + Dihydroxyacetone phosphate + Hydrogen Ion => NAD + Glycerol 3-phosphate; enzyme: Glycerol-3-phosphate dehydrogenase [NAD(+)], cytoplasmic (GPD1)
2. Eicosanoyl-CoA + Glycerol 3-phosphate => Coenzyme A + LPA(20:0/0:0); enzyme: Glycerol-3-phosphate acyltransferase 1, mitochondrial (GPAM)
3. LPA(20:0/0:0) + Arachidonyl-CoA => Coenzyme A + PA(20:0/20:4(5Z,8Z,11Z,14Z)); enzyme: 1-acyl-sn-glycerol-3-phosphate acyltransferase alpha (AGPAT1)
4. Water + PA(20:0/20:4(5Z,8Z,11Z,14Z)) => DG(20:0/20:4(5Z,8Z,11Z,14Z)/0:0) + Phosphate; enzyme: Phosphatidate phosphatase LPIN1 (LPIN1)
5. Clupanodonoyl-CoA + DG(20:0/20:4(5Z,8Z,11Z,14Z)/0:0) => Coenzyme A + TG(20:0/20:4(5Z,8Z,11Z,14Z)/22:5(7Z,10Z,13Z,16Z,19Z)); enzyme: Diacylglycerol O-acyltransferase 1 (DGAT1)

Linked pathways
Glycolysis via Dihydroxyacetone phosphate

Proteins
Glycerol-3-phosphate acyltransferase 1, mitochondrial (GPAM, Q9HCL2); Glycerol-3-phosphate dehydrogenase [NAD(+)], cytoplasmic (GPD1, P21695); 1-acyl-sn-glycerol-3-phosphate acyltransferase alpha (AGPAT1, Q99943); Diacylglycerol O-acyltransferase 1 (DGAT1, O75907); Phosphatidate phosphatase LPIN1 (LPIN1, Q14693)

Metabolites
Arachidonyl-CoA; Clupanodonoyl-CoA; Coenzyme A; DG(20:0/20:4(5Z,8Z,11Z,14Z)/0:0); Dihydroxyacetone phosphate; Eicosanoyl-CoA; Glycerol 3-phosphate; Hydrogen Ion; LPA(20:0/0:0); NAD; NADH; PA(20:0/20:4(5Z,8Z,11Z,14Z)); Phosphate; TG(20:0/20:4(5Z,8Z,11Z,14Z)/22:5(7Z,10Z,13Z,16Z,19Z)); Water

Summary
A triglyceride (TG, triacylglycerol, TAG, or triacylglyceride) is an ester derived from glycerol and three fatty acids. Triglycerides are the main constituents of body fat in humans and other animals, as well as vegetable fat. They are also present in the blood to enable the bidirectional transference of adipose fat and blood glucose from the liver, and are a major component of human skin oils. (Wikipedia) De novo biosynthesis of triglycerides is also known as the phosphatidic acid pathway, and it is mainly associated with the liver and adipose tissue. All membrane-localized enzymes are coloured dark green in the image. First, dihydroxyacetone phosphate (or glycerone phosphate) from glycolysis is used by the cytosolic enzyme glycerol-3-phosphate dehydrogenase [NAD(+)] to synthesize sn-glycerol 3-phosphate. Second, the mitochondrial outer membrane enzyme glycerol-3-phosphate acyltransferase esterifies an acyl-group to the sn-1 position of sn-glycerol 3-phosphate to form 1-acyl-sn-glycerol 3-phosphate (lysophosphatidic acid or LPA). The next three steps are localized to the endoplasmic reticulum membrane. The enzyme 1-acyl-sn-glycerol-3-phosphate acyltransferase converts LPA into phosphatidic acid (1,2-diacyl-sn-glycerol 3-phosphate) by esterifying an acyl-group to the sn-2 position of the glycerol backbone. Next, magnesium-dependent phosphatidate phosphatase catalyzes the conversion of phosphatidic acid into diacylglycerol. Last, the enzyme diacylglycerol O-acyltransferase synthesizes triacylglycerol from diacylglycerol and a fatty acyl-CoA.

References
PMID 18238778, PMID 21873652, PMID 16214399, PMID 8944226, PMID 24549054, PMID 7772607, PMID 14702039, PMID 17974005